One subsystem of AGORA2 Klebsiella pneumoniae subsp pneumoniae ST258 K28BO, a genome-scale metabolic model of Klebsiella pneumoniae subsp pneumoniae ST258 K28BO, version 2.01: 25 reactions and 50 genes.
Reactions are grouped by the subsystem they have in other AGORA2 strains.

1. aconitase (half-reaction A, Citrate hydro-lyase), EC 4.2.1.3
   Citrate ⇌ cis-Aconitate + H2O  (cytoplasm)
   Genes: BN427_RS01035 or (BN427_RS07690 and unknown gene)
   MetaNetX MNXR443

2. aconitase (half-reaction B, Isocitrate hydro-lyase), EC 4.2.1.3
   cis-Aconitate + H2O ⇌ Isocitrate  (cytoplasm)
   Genes: BN427_RS01035 or (BN427_RS07690 and unknown gene)
   MetaNetX MNXR30609

3. isocitrate dehydrogenase NAD irreversible
   Isocitrate + NAD+ → 2-Oxoglutarate + CO2 + NADH  (cytoplasm)

4. isocitrate dehydrogenase (NADP), EC 1.1.1.42
   Isocitrate + NADP+ ⇌ 2-Oxoglutarate + CO2 + NADPH  (cytoplasm)

5. 2-oxoglutarate dehydrogenase, EC 1.2.4.2
   2-Oxoglutarate + H+ + Thiamine diphosphate → 3-Carboxy-1-hydroxypropyl-ThPP + CO2  (cytoplasm)
   Genes: BN427_RS05190
   MetaNetX MNXR70375

6. 3-Carboxy-1-hydroxypropyl-ThPP:lipoamide, EC 1.2.4.2
   3-Carboxy-1-hydroxypropyl-ThPP + lipoamide ⇌ S-Succinyldihydrolipoamide + Thiamine diphosphate  (cytoplasm)
   Genes: BN427_RS05190
   MetaNetX MNXR79613

7. Isocitrate lyase, EC 4.1.3.1
   Isocitrate → glyoxylate + Succinate  (cytoplasm)
   Genes: WP_002884570.1 or WP_029497456.1 or BN427_RS22190
   MetaNetX MNXR31733

8. succinate dehydrogenase, EC 1.3.5.2
   FAD + Succinate ⇌ FADH2 + Fumarate  (cytoplasm)
   Genes: BN427_RS28615 or BN427_RS05205 or (unknown gene and (BN427_RS05200 or BN427_RS13505 or WP_002894951.1 or BN427_RS21720) and (BN427_RS05195 or BN427_RS13510)) or WP_002885526.1 or BN427_RS13520 or WP_004152023.1 or BN427_RS06805 or BN427_RS13515 or WP_002885530.1
   MetaNetX MNXR82874

9. fumarate reductase, EC 1.3.99.1
   Fumarate + Menaquinol 8 → Menaquinone 8 + Succinate  (cytoplasm)
   Genes: BN427_RS21720 or WP_002894951.1 or BN427_RS13505 or BN427_RS05200 or ((BN427_RS13520 or WP_002885526.1) and unknown gene and (WP_002885530.1 or BN427_RS13515) and BN427_RS05205 and BN427_RS28615 and (WP_004152023.1 or BN427_RS06805)) or ((BN427_RS21720 or BN427_RS05200 or BN427_RS13505 or WP_002894951.1) and (BN427_RS05195 or BN427_RS13510))
   MetaNetX MNXR26704

10. Malate dehydrogenase (menaquinone 8 as acceptor), EC 1.1.5.4
   L-malate + Menaquinone 8 → Menaquinol 8 + Oxaloacetate  (cytoplasm)
   Genes: BN427_RS06775 or BN427_RS12225 or WP_004152242.1 or WP_002912994.1
   MetaNetX MNXR26688

11. Malate Dehydrogenase, EC 1.1.1.299, 1.1.1.37
   L-malate + NAD+ ⇌ H+ + NADH + Oxaloacetate  (cytoplasm)
   Genes: BN427_RS24215 or BN427_RS19095 or WP_002918570.1 or WP_002918570.1 or BN427_RS24215 or BN427_RS19095
   Rhea 21435; KEGG R00342; MetaNetX MNXR101439

12. ITP oxaloacetate carboxy lyase adding ITP phosphoenolpyruvate forming, irreversible
   ITP(3-) + Oxaloacetate → CO2 + IDP(3-) + Phosphoenolpyruvate  (cytoplasm)
   Genes: WP_002922591.1 or BN427_RS15310

13. phosphoenolpyruvate carboxykinase, EC 4.1.1.49
   ATP + Oxaloacetate ⇌ ADP + CO2 + Phosphoenolpyruvate  (cytoplasm)
   Genes: BN427_RS23525 or BN427_RS02890
   MetaNetX MNXR4383

14. Oxaloacetate synthase, reversible, EC 2.3.3.1, 2.3.3.3, 4.1.3.7
   Citrate + CoA + H+ ⇌ Acetyl-CoA + H2O + Oxaloacetate  (cytoplasm)
   Genes: BN427_RS13135 or BN427_RS05210 or BN427_RS23180 or WP_002888490.1 or WP_032459051.1 or BN427_RS01260
   MetaNetX MNXR1298

15. succinate dehydrogenase (irreversible), EC 1.3.5.2
   Ubiquinone-8 + Succinate → Fumarate + Ubiquinol-8  (cytoplasm)
   Genes: BN427_RS05200 or BN427_RS13505 or WP_002894951.1 or BN427_RS21720 or (BN427_RS28615 and (BN427_RS06805 or WP_004152023.1) and unknown gene and (WP_002885526.1 or BN427_RS13520) and BN427_RS05205 and (BN427_RS13515 or WP_002885530.1)) or ((BN427_RS05195 or BN427_RS13510) and (BN427_RS13505 or WP_002894951.1 or BN427_RS05200 or BN427_RS21720))
   MetaNetX MNXR69008

16. fumarate reductase, EC 1.3.99.1
   2-Demethylmenaquinol 8 + Fumarate → 2-Demethylmenaquinone 8 + Succinate  (cytoplasm)
   Genes: BN427_RS21720 or WP_002894951.1 or BN427_RS13505 or BN427_RS05200 or (BN427_RS28615 and (WP_004152023.1 or BN427_RS06805) and unknown gene and (WP_002885526.1 or BN427_RS13520) and BN427_RS05205 and (BN427_RS13515 or WP_002885530.1)) or ((BN427_RS13510 or BN427_RS05195) and (BN427_RS21720 or WP_002894951.1 or BN427_RS13505 or BN427_RS05200))
   MetaNetX MNXR69006

17. succinyl-CoA synthetase (ADP-forming), EC 6.2.1.5
   ATP + CoA + Succinate ⇌ ADP + phosphate + Succinyl-CoA  (cytoplasm)
   Genes: BN427_RS05175 and BN427_RS05180
   MetaNetX MNXR4958

18. succinyl-CoA:enzyme N6-(dihydrolipoyl)lysine S-succinyltransferase, irreversible
   dihydrolipoamide + Succinyl-CoA → S-Succinyldihydrolipoamide + CoA  (cytoplasm)
   Genes: BN427_RS05185

19. fumarate reductase, EC 1.3.99.1
   Fumarate + Ubiquinol-8 → Ubiquinone-8 + Succinate  (cytoplasm)

20. Fumarase, EC 4.2.1.2
   Fumarate + H2O ⇌ L-malate  (cytoplasm)
   Genes: BN427_RS18895 or BN427_RS06815 or BN427_RS18890 or WP_002903313.1 or WP_004152246.1
   Rhea 12463; KEGG R01082; MetaNetX MNXR99705

21. (S)-Malate:FAD oxidoreductase, irreversible
   FAD + L-malate → FADH2 + Oxaloacetate  (cytoplasm)
   Genes: WP_004152242.1 or WP_002912994.1 or BN427_RS06775 or BN427_RS12225

22. Malate dehydrogenase (ubiquinone 8 as acceptor), EC 1.1.5.4
   L-malate + Ubiquinone-8 → Oxaloacetate + Ubiquinol-8  (cytoplasm)
   Genes: WP_004152242.1 or WP_002912994.1 or BN427_RS12225 or BN427_RS06775
   MetaNetX MNXR69427

23. malic enzyme (NAD), EC 1.1.1.38
   L-malate + NAD+ → CO2 + NADH + Pyruvate  (cytoplasm)
   Genes: BN427_RS21470 or WP_002906125.1
   MetaNetX MNXR3470

24. Citrate Lyase, EC 4.1.3.6
   Citrate → Acetate + Oxaloacetate  (cytoplasm)
   Genes: BN427_RS06595 or BN427_RS06590 or BN427_RS06600
   Rhea 10763; KEGG R00362; MetaNetX MNXR96731

25. succinate dehyrdogenase, EC 1.3.99.1
   FADH2 + Ubiquinone-8 ⇌ FAD + Ubiquinol-8  (cytoplasm)
   Genes: ((BN427_RS21720 or BN427_RS05200 or WP_002894951.1 or BN427_RS13505) and (BN427_RS13510 or BN427_RS05195)) or BN427_RS28615 or BN427_RS05205
   MetaNetX MNXR84240

Subsystem: Citric acid cycle